Organism: Homo sapiens
Category: Metabolite Pathway / Metabolic

Reactions and transport
1. NADH + Dihydroxyacetone phosphate + Hydrogen Ion => NAD + Glycerol 3-phosphate; catalyst: Glycerol-3-phosphate dehydrogenase [NAD(+)], cytoplasmic (GPD1)
2. Decanoyl-CoA + Glycerol 3-phosphate => Coenzyme A + LPA(10:0/0:0); catalyst: Glycerol-3-phosphate acyltransferase 1, mitochondrial (GPAM)
3. Heneicosanoyl-CoA + LPA(10:0/0:0) => Coenzyme A + PA(10:0/21:0); catalyst: 1-acyl-sn-glycerol-3-phosphate acyltransferase alpha (AGPAT1)
4. Water + PA(10:0/21:0) => DG(10:0/21:0/0:0) + Phosphate; catalyst: Phosphatidate phosphatase LPIN1 (LPIN1)
5. DG(10:0/21:0/0:0) + Palmityl-CoA => Coenzyme A + TG(10:0/21:0/16:0); catalyst: Diacylglycerol O-acyltransferase 1 (DGAT1)

Linked pathways
Glycolysis via Dihydroxyacetone phosphate

Proteins
Glycerol-3-phosphate acyltransferase 1, mitochondrial (GPAM, Q9HCL2); Glycerol-3-phosphate dehydrogenase [NAD(+)], cytoplasmic (GPD1, P21695); 1-acyl-sn-glycerol-3-phosphate acyltransferase alpha (AGPAT1, Q99943); Diacylglycerol O-acyltransferase 1 (DGAT1, O75907); Phosphatidate phosphatase LPIN1 (LPIN1, Q14693)

Metabolites
Coenzyme A; DG(10:0/21:0/0:0); Decanoyl-CoA; Dihydroxyacetone phosphate; Glycerol 3-phosphate; Heneicosanoyl-CoA; Hydrogen Ion; LPA(10:0/0:0); NAD; NADH; PA(10:0/21:0); Palmityl-CoA; Phosphate; TG(10:0/21:0/16:0); Water

Summary
A triglyceride (TG, triacylglycerol, TAG, or triacylglyceride) is an ester derived from glycerol and three fatty acids. Triglycerides are the main constituents of body fat in humans and other animals, as well as vegetable fat. They are also present in the blood to enable the bidirectional transference of adipose fat and blood glucose from the liver, and are a major component of human skin oils. (Wikipedia) De novo biosynthesis of triglycerides is also known as the phosphatidic acid pathway, and it is mainly associated with the liver and adipose tissue. All membrane-localized enzymes are coloured dark green in the image. First, dihydroxyacetone phosphate (or glycerone phosphate) from glycolysis is used by the cytosolic enzyme glycerol-3-phosphate dehydrogenase [NAD(+)] to synthesize sn-glycerol 3-phosphate. Second, the mitochondrial outer membrane enzyme glycerol-3-phosphate acyltransferase esterifies an acyl-group to the sn-1 position of sn-glycerol 3-phosphate to form 1-acyl-sn-glycerol 3-phosphate (lysophosphatidic acid or LPA). The next three steps are localized to the endoplasmic reticulum membrane. The enzyme 1-acyl-sn-glycerol-3-phosphate acyltransferase converts LPA into phosphatidic acid (1,2-diacyl-sn-glycerol 3-phosphate) by esterifying an acyl-group to the sn-2 position of the glycerol backbone. Next, magnesium-dependent phosphatidate phosphatase catalyzes the conversion of phosphatidic acid into diacylglycerol. Last, the enzyme diacylglycerol O-acyltransferase synthesizes triacylglycerol from diacylglycerol and a fatty acyl-CoA.

References
PMID 18238778, PMID 21873652, PMID 16214399, PMID 8944226, PMID 24549054, PMID 7772607, PMID 14702039, PMID 17974005

Pathway: De Novo Triacylglycerol Biosynthesis TG(10:0/21:0/16:0) (SMP0026941, PW027816)